# Cardiolipin Biosynthesis CL(18:0/18:1(11Z)/22:5(4Z,7Z,10Z,13Z,16Z)/18:1(9Z)) (SMP0093610, PW094631)

Organism: Rattus norvegicus
Category: Metabolite Pathway / Metabolic

## Steps
1. NADH + Dihydroxyacetone phosphate + Hydrogen Ion => NAD + Glycerol 3-phosphate; catalysed by Glycerol-3-phosphate dehydrogenase [NAD(+)], cytoplasmic (Gpd1l)
2. Stearoyl-CoA + Glycerol 3-phosphate => Coenzyme A + LPA(18:0/0:0); catalysed by Glycerol-3-phosphate acyltransferase 2, mitochondrial (Gpat2)
3. LPA(18:0/0:0) + cis-Vaccenoyl-CoA => Coenzyme A + PA(18:0/18:1(11Z)); catalysed by 1-acylglycerol-3-phosphate O-acyltransferase 1
4. Transport: PA(18:0/18:1(11Z)) [Mitochondrial Outer Membrane] => PA(18:0/18:1(11Z)) [Mitochondrial Inner Membrane]
5. Cytidine triphosphate + PA(18:0/18:1(11Z)) => CDP-DG(18:0/18:1(11Z)) + Pyrophosphate; catalysed by Phosphatidate cytidylyltransferase (Cds2); EC 2.7.7.41
6. CDP-DG(18:0/18:1(11Z)) + Glycerol 3-phosphate => Cytidine monophosphate + PGP(18:0/18:1(11Z)); catalysed by CDP-diacylglycerol--glycerol-3-phosphate 3-phosphatidyltransferase (Pgs1); EC 2.7.8.5
7. Water + PGP(18:0/18:1(11Z)) => PG(18:0/18:1(11Z)) + Phosphate; catalysed by Phosphatidylglycerophosphatase and protein-tyrosine phosphatase 1 (Ptpmt1)
8. CDP-DG(22:5(4Z,7Z,10Z,13Z,16Z)/18:1(9Z)) + PG(18:0/18:1(11Z)) => Cytidine monophosphate + CL(18:0/18:1(11Z)/22:5(4Z,7Z,10Z,13Z,16Z)/18:1(9Z)); catalysed by Cardiolipin synthase (CMP-forming) (Crls1)

## Linked pathways
Glycolysis via Dihydroxyacetone phosphate

## Proteins
Phosphatidate cytidylyltransferase (Cds2, G3V8W2); Phosphatidylglycerophosphatase and protein-tyrosine phosphatase 1 (Ptpmt1, G3V7B6); CDP-diacylglycerol--glycerol-3-phosphate 3-phosphatidyltransferase (Pgs1, D4A5W8); Cardiolipin synthase (CMP-forming) (Crls1, Q5U2V5); Glycerol-3-phosphate dehydrogenase [NAD(+)] (Gpd1l, D3ZAP9); Glycerol-3-phosphate acyltransferase 2, mitochondrial (Gpat2, D3ZI76); 1-acylglycerol-3-phosphate O-acyltransferase 1

## Metabolites
CDP-DG(18:0/18:1(11Z)); CDP-DG(22:5(4Z,7Z,10Z,13Z,16Z)/18:1(9Z)); CL(18:0/18:1(11Z)/22:5(4Z,7Z,10Z,13Z,16Z)/18:1(9Z)); Coenzyme A; Cytidine monophosphate; Cytidine triphosphate; Dihydroxyacetone phosphate; Glycerol 3-phosphate; Hydrogen Ion; LPA(18:0/0:0); NAD; NADH; PA(18:0/18:1(11Z)); PG(18:0/18:1(11Z)); PGP(18:0/18:1(11Z)); Phosphate; Pyrophosphate; Stearoyl-CoA; Water; cis-Vaccenoyl-CoA

## Summary
Cardiolipin (CL) is an important component of the inner mitochondrial membrane where it constitutes about 20% of the total lipid composition. It is essential for the optimal function of numerous enzymes that are involved in mitochondrial energy metabolism (Wikipedia). Cardiolipin biosynthesis occurs mainly in the mitochondria, but there also exists an alternative synthesis route for CDP-diacylglycerol that takes place in the endoplasmic reticulum. This second route may supplement this pathway. All membrane-localized enzymes are coloured dark green in the image. First, dihydroxyacetone phosphate (or glycerone phosphate) from glycolysis is used by the cytosolic enzyme glycerol-3-phosphate dehydrogenase [NAD(+)] to synthesize sn-glycerol 3-phosphate. Second, the mitochondrial outer membrane enzyme glycerol-3-phosphate acyltransferase esterifies an acyl-group to the sn-1 position of sn-glycerol 3-phosphate to form 1-acyl-sn-glycerol 3-phosphate (lysophosphatidic acid or LPA). Third, the enzyme 1-acyl-sn-glycerol-3-phosphate acyltransferase converts LPA into phosphatidic acid (PA or 1,2-diacyl-sn-glycerol 3-phosphate) by esterifying an acyl-group to the sn-2 position of the glycerol backbone. PA is then transferred to the inner mitochondrial membrane to continue cardiolipin synthesis. Fourth, magnesium-dependent phosphatidate cytidylyltransferase catalyzes the conversion of PA into CDP-diacylglycerol. Fifth, CDP-diacylglycerol--glycerol-3-phosphate 3-phosphatidyltransferase synthesizes phosphatidylglycerophosphate (PGP). Sixth, phosphatidylglycerophosphatase and protein-tyrosine phosphatase dephosphorylates PGP to form phosphatidylglycerol (PG). Last, cardiolipin synthase catalyzes the synthesis of cardiolipin by transferring a phosphatidyl group from a second CDP-diacylglycerol to PG. It requires a divalent metal cation cofactor.

## References
PMID 15057822, PMID 22673903, PMID 15489334, PMID 15632090